AGORA2 Escherichia coli DEC12C: Alanine and aspartate metabolism
Organism: Escherichia coli DEC12C
12 reactions and 17 genes.

1. Alanine Racemase (ALAR), EC 5.1.1.1
   L-alanine <=> D-alanine  (cytosol)
   Genes: 868193.3.1886.peg or 868193.3.5313.peg

2. D-alanine--D-alanine ligase (EC 6.3.2.4) (ALAALA)
   2 D-alanine + ATP => ADP + D-Alanyl-D-alanine + proton + hydrogenphosphate  (cytosol)

3. D-Amino acid dehydrogenase (DAAD), EC 1.4.99.1
   D-alanine + Flavin adenine dinucleotide oxidized + Water => Flavin adenine dinucleotide reduced + Ammonium + Pyruvate  (cytosol)
   Genes: BC87_RS16955 or WP_001266908.1

4. N-Acetyl-L-Aspartate Amidohydrolase (NACASPAH), EC 3.5.1.15
   N-acetyl-L-aspartate(2-) + Water => Acetate + L-aspartate  (cytosol)
   Genes: BC87_RS14120

5. Argininosuccinate Synthase (ARGSS), EC 6.3.4.5
   L-aspartate + ATP + L-citrulline => AMP + N(omega)-(L-Arginino)succinate + proton + Diphosphate  (cytosol)
   Genes: 868193.3.4386_23.peg

6. Argininosuccinate Lyase (ARGSL), EC 4.3.2.1
   N(omega)-(L-Arginino)succinate <=> L-arginine + Fumarate  (cytosol)
   Genes: 868193.3.1846_25.peg or 868193.3.5226_26.peg

7. Asparagine Synthase (Glutamine-Hydrolysing) (ASNS1), EC 6.3.5.4
   L-aspartate + ATP + L-glutamine + Water => AMP + L-asparagine + L-glutamate + proton + Diphosphate  (cytosol)
   Genes: 868193.3.1259_11.peg

8. L Aspartate ammonia ligase ADP forming (ASPNH4L)
   L-aspartate + ATP + Ammonium <=> ADP + L-asparagine + proton + hydrogenphosphate  (cytosol)
   Genes: BC87_RS07095

9. L-Asparagine Amidohydrolase / Cyanoamino Acid Metabolism / Nitrogen Metabolism Ec:3.5.1.1 Ec:3.5.1.38 (r0127)
   L-asparagine + Water => L-aspartate + Ammonium  (cytosol)
   Genes: 868193.3.2521_16.peg or 868193.3.4137_15.peg

10. asparagine synthetase (ASNS2), EC 6.3.1.1
   L-aspartate + ATP + Ammonium => AMP + L-asparagine + proton + Diphosphate  (cytosol)
   Genes: 868193.3.5009.peg

11. L-aspartase (ASPT), EC 4.3.1.1
   L-aspartate => Fumarate + Ammonium  (cytosol)
   Genes: WP_001437009.1 or BC87_RS01170

12. Aspartate Transaminase (ASPTA), EC 2.6.1.1
   2-Oxoglutarate + L-aspartate <=> L-glutamate + Oxaloacetate  (cytosol)
   Genes: 868193.3.1563.peg or 868193.3.2151.peg

Genes: 868193.3.1886.peg, 868193.3.5313.peg, 868193.3.1846_25.peg, 868193.3.5226_26.peg, 868193.3.4386_23.peg, 868193.3.1259_11.peg, 868193.3.5009.peg, BC87_RS07095, WP_001437009.1, BC87_RS01170, 868193.3.1563.peg, 868193.3.2151.peg, BC87_RS16955, WP_001266908.1, BC87_RS14120, 868193.3.2521_16.peg, 868193.3.4137_15.peg